EMBL GEMs Butyrivibrio hungatei MB2003: Pyruvate metabolism
Organism: Butyrivibrio hungatei MB2003
5 reactions and 7 genes.
The model file names no subsystems; reactions are grouped by the subsystem or pathway that their identifiers have in BiGG, VMH, KEGG or MetaCyc, so a group may be only a fragment of its pathway.

- Acetate + ATP ⇌ Acetyl phosphate + ADP in the cytosol. Acetate kinase (EC 2.7.2.15), encoded by WP_071175978.1.
- Acetyl-CoA + Phosphate ⇌ Acetyl phosphate + Coenzyme A in the cytosol. Phosphotransacetylase (EC 2.3.1.8), encoded by WP_071174802.1 or WP_071175372.1.
- Reduced glutathione + D-Lactaldehyde + Nicotinamide adenine dinucleotide ⇌ H+ + (R)-S-Lactoylglutathione + Nicotinamide adenine dinucleotide - reduced in the cytosol. D-Lactaldehyde NAD+ oxidoreductase (glutathione-formylating), no gene assigned.
- H+ + Oxaloacetate → CO2 + Pyruvate in the cytosol. Oxaloacetate decarboxylase (EC 4.1.1.3), encoded by WP_071175587.1 or WP_071175898.1.
- Coenzyme A + Pyruvate → Acetyl-CoA + Formate in the cytosol. Pyruvate formate lyase (EC 2.3.1.54), encoded by WP_071174975.1 or (WP_071174974.1 and WP_071174975.1).

Genes: WP_071175978.1, WP_071175587.1, WP_071175898.1, WP_071174975.1, WP_071174974.1, WP_071174802.1, WP_071175372.1